neurosporaxanthin biosynthesis in an organism or community that the file does not name
Subsystem of ectocyc_23_juillet_correct_with_REVERSE (sthiele/pyasp), a genome-scale metabolic model of an organism or community that the file does not name. It holds 3 reactions.
The model file names no subsystems; reactions are grouped by the subsystem or pathway that their identifiers have in BiGG, VMH, KEGG or MetaCyc, so a group may be only a fragment of its pathway.

- all-trans-3,4-didehydrolycopene: C40H54 <-> apo-4+-lycopenal: C35H46O in the CCO-CYTOSOL. RXN-11999, no gene assigned.
- apo-4+-lycopenal: C35H46O + NAD(P)+: + H2O: H2O <-> apo-4+-lycopenoate: C35H45O2 + H+: H + NADPH: C21H26N7O17P3 in the CCO-CYTOSOL. RXN-12000, no gene assigned.
- torulene: C40H54 + oxygen: O2 <-> 4+-apo-beta,psi-caroten-4+-al: C35H46O + 3-methyl-2-butenal: C5H8O in the CCO-CYTOSOL. CAO-2, no gene assigned.